Pathway: Cationic antimicrobial peptide (CAMP) resistance - Bartonella quintana Toulouse
KEGG pathway bqu01503
Organism: Bartonella quintana Toulouse (Prokaryotes > Bacteria > Alphaproteobacteria > Bartonella)
Genes are placed on KEGG's reference pathway by orthology. The organism may not use every step.
Class: Human Diseases > Drug resistance: antimicrobial

[Interactions and regulation (reference wiring, genes placed by orthology)]
  lpxA activates KDO2-lipid A.

[Genes]
  amiB (BQ05880): N-acetylmuramoyl-l-alanine amidase [K01448; EC 3.5.1.28]
  htrA1 (BQ03970): Serine protease [K04771; EC 3.4.21.107]
  htrA3 (BQ08590): Serine protease [K04771; EC 3.4.21.107]
  BQ08370: Outer membrane protein [K12340]
  lpxA (BQ06920): Acyl-carrier-protein [K00677; EC 2.3.1.129]
